One subsystem of model.sbml (mishakula-group/BioEMMA_article), a genome-scale metabolic model of an organism or community that the file does not name: 20 reactions and 23 genes.
The model file names no subsystems; reactions are grouped by the subsystem or pathway that their identifiers have in BiGG, VMH, KEGG or MetaCyc, so a group may be only a fragment of its pathway.

reaction | equation | compartment | EC | gene rule | PMID
sedoheptulose 7-phosphate isomerase | Sedoheptulose7-phosphate <-> D-Glycero-D-manno-heptose7-phosphate | cytosol | 5.3.1.28 | adi:B5T_03502 or eco:b0222 | -
D-glycero-D-manno-heptose 7-phosphate kinase | ATP + D-Glycero-D-manno-heptose7-phosphate <-> ADP + H+ + D-Glycero-D-manno-heptose1-7-bisphosphate | cytosol | 2.7.1.167 | eco:b3052 | -
D-Glycero-Beta-D-Manno-Heptose 1,7-Bisphosphate 7-Phosphohydrolase | H2O + D-Glycero-D-manno-heptose1-7-bisphosphate <-> Phosphate + D-Glycero-D-manno-heptose1-phosphate | cytosol | 3.1.3.82 | eco:b0200 | -
D-glycero-D-manno-hepose 1-phosphate adenyltransferase | ATP + D-Glycero-D-manno-heptose1-phosphate -> PPi + ADP-D-glycero-D-manno-heptose | cytosol | 2.7.7.70 | eco:b3052 | -
ADP-D-glycero-D-manno-heptose 6-epimerase | ADP-D-glycero-D-manno-heptose <-> ADP-L-glycero-D-manno-heptose | cytosol | 5.1.3.20 | eco:b3619 | -
D-glycero-alpha-D-manno-heptose 7-phosphate aldose-ketose-isomerase | Sedoheptulose7-phosphate <-> (5R)-5-[(1R)-1-hydroxy-2-(phosphonatooxy)ethyl]-alpha-D-lyxopyranose | cytosol | 5.3.1.28 | adi:B5T_03502 or eco:b0222 | -
D-Glycero-Alpha-D-Manno-Heptose 1,7-Bisphosphate 7-Phosphohydrolase | H2O + (5R)-5-[(1R)-1-hydroxy-2-(phosphonatooxy)ethyl]-1-O-phosphonato-alpha-D-lyxopyranose <-> Phosphate + 1-O-phosphonato-D-glycero-alpha-D-manno-heptopyranose | cytosol | 3.1.3.83 | eco:b0200 | -
Udp-2,3-Diacylglucosamine Pyrophosphatase | H2O + UDP-2,3-bis(3-hydroxytetradecanoyl)glucosamine -> 2 H+ + UMP + Lipid X | cytosol | 3.6.1.54 | eco:b0524 | -
Udp-2,3-Bis(3-Hydroxytetradecanoyl)Glucosamine:2,3-Bis-(3-Hydroxytetradecanoyl)-Alpha-D-Glucosaminyl-1-Phosphate 2,3-Bis(3-Hydroxytetradecanoyl)-Glucosaminyltransferase | UDP-2,3-bis(3-hydroxytetradecanoyl)glucosamine + Lipid X <-> UDP + Lipid A disaccharide | cytosol | 2.4.1.182 | eco:b0182 | -
Lipid-A 4'-Kinase | ATP + Lipid A disaccharide <-> ADP + H+ + Lipid IV(A) | cytosol | 2.7.1.130 | nco:AAW31_10885 or eco:b0915 | -
Cmp-3-Deoxy-D-Manno-Oct-2-Ulosonate:Lipid Iva 3-Deoxy-D-Manno-Oct-2-Ulosonate Transferase | CMP-KDO + Lipid IV(A) <-> CMP + H+ + KDO-lipid IV(A) | cytosol | 2.4.99.12 | hhl:Halha_2401 or hor:Hore_18890 or eco:b3633 | -
Cmp-3-Deoxy-D-Manno-Oct-2-Ulosonate:(Kdo)-Lipid Iva 3-Deoxy-D-Manno-Oct-2-Ulosonate Transferase | CMP-KDO + KDO-lipid IV(A) <-> CMP + H+ + kdo2-lipid iva | cytosol | 2.4.99.13 | hhl:Halha_2401 or hor:Hore_18890 or eco:b3633 | -
LAUROYLACYLTRAN-RXN | kdo2-lipid iva + Dodecanoyl-ACP <-> Lauroyl-KDO2-lipid IV(A) + ACP | cytosol | 2.3.1.-, 2.3.1.241 | gqu:AWC35_01185 or eco:b1054 | -
Endotoxin Synthesis (myristoyl transferase) | kdo2-lipid a + ACP <-> Lauroyl-KDO2-lipid IV(A) + Myristoyl-ACP | cytosol | 2.3.1.- | btrh:F543_17070 or eco:b1855 | -
(3R)-3-Hydroxymyristoyl-[Acyl-Carrier Protein]:Udp-3-O-[(3R)-3-Hydroxymyristoyl]-Alpha-D-Glucosamine N-Acetyltransferase | UDP-2,3-bis(3-hydroxytetradecanoyl)glucosamine + ACP <-> UDP-3-O-(beta-hydroxymyristoyl)-D-glucosamine + HMA | cytosol | 2.3.1.191 | eco:b0179 | -
LpxC deacetylase | H2O + UDP-3-O-(beta-hydroxymyristoyl)-N-acetylglucosamine <-> Acetate + UDP-3-O-(beta-hydroxymyristoyl)-D-glucosamine | cytosol | 3.5.1.108 | eco:b0096 | -
(R)-3-Hydroxytetradecanoly-[Acyl-Carrier-Protein]:Udp-N-Acetyl-Glucosamine 3-O-(3-Hydroxytetradecanoyl)Transferase | UDP-N-acetylglucosamine + H+ + HMA <-> UDP-3-O-(beta-hydroxymyristoyl)-N-acetylglucosamine + ACP | cytosol | 2.3.1.129 | eco:b0181 | -
2-Dehydro-3-deoxy-D-octonate-8-phosphate | H2O + Phosphoenolpyruvate + D-Arabinose5-phosphate -> Phosphate + 3-Deoxy-D-manno-octulosonate8-phosphate | cytosol | 2.5.1.55, 4.1.2.16 | eco:b1215 | -
3-Deoxy-Manno-Octulosonate-8-Phosphatase | H2O + 3-Deoxy-D-manno-octulosonate8-phosphate -> Phosphate + KDO | cytosol | 3.1.3.45 | era:ERE_05920 or eco:b3198 | -
CTP:3-deoxy-D-manno-octulosonate cytidylyltransferase | CTP + KDO -> PPi + H+ + CMP-KDO | cytosol | 2.7.7.38 | eco:b0918 | -

Genes: eco:b0918, eco:b0182, hhl:Halha_2401, hor:Hore_18890, eco:b3633, eco:b3619, eco:b0200, eco:b0179, eco:b0181, btrh:F543_17070, eco:b1855, eco:b3052, adi:B5T_03502, eco:b0222, gqu:AWC35_01185, eco:b1054, eco:b0524, nco:AAW31_10885, eco:b0915, eco:b0096, era:ERE_05920, eco:b3198, eco:b1215

Subsystem: Lipopolysaccharide biosynthesis